Butanoate metabolism - Vreelandella sp. F11
KEGG pathway vre00650
Organism: Vreelandella sp. F11 (Prokaryotes > Bacteria > other Gammaproteobacteria > Vreelandella)
Genes are placed on KEGG's reference pathway by orthology. The organism may not use every step.
Only part of this genome's gene assignments is listed here.
Class: Metabolism > Carbohydrate metabolism

Reactions:
  4-Aminobutanoate <=> Succinate semialdehyde. 4-Aminobutanoate + 2-Oxoglutarate <=> Succinate semialdehyde + L-Glutamate (R01648, EC 2.6.1.19). Catalysed by 4-aminobutyrate aminotransferase / (S)-3-amino-2-methylpropionate transaminase / 5-aminovalerate transaminase: gabT (ACFIOZ_03555), gabT (ACFIOZ_19140), gabT (ACFIOZ_19460).
  Acetoacetate <=> Acetoacetyl-CoA. Succinyl-CoA + Acetoacetate <=> Succinate + Acetoacetyl-CoA (R00410, EC 2.8.3.5). Catalysed by 3-oxoacid CoA-transferase subunit B: ACFIOZ_10365.
  Succinate <=> Fumarate. Quinone + Succinate <=> Hydroquinone + Fumarate (R02164, EC 1.3.5.1). Catalysed by succinate dehydrogenase flavoprotein subunit: sdhA (ACFIOZ_06280); succinate dehydrogenase membrane anchor subunit: sdhD (ACFIOZ_06275); succinate dehydrogenase flavoprotein subunit: frdA (ACFIOZ_19075); succinate dehydrogenase subunit C: ACFIOZ_19065; succinate dehydrogenase subunit D: frdD (ACFIOZ_19060).
  Pyruvate => (S)-2-Acetolactate. (S)-2-Acetolactate + CO2 <=> 2 Pyruvate (R00226, EC 2.2.1.6). Catalysed by acetolactate synthase I/III small subunit: ilvN (ACFIOZ_17660).
  Crotonoyl-CoA => Butanoyl-CoA. Butanoyl-CoA + NAD+ <=> Crotonoyl-CoA + NADH + H+ (R01171, EC 1.3.1.44). Catalysed by enoyl-[acyl-carrier protein] reductase / trans-2-enoyl-CoA reductase (NAD+): fabV (ACFIOZ_15520).
  Crotonoyl-CoA <=> (S)-3-Hydroxybutanoyl-CoA. (S)-3-Hydroxybutanoyl-CoA <=> Crotonoyl-CoA + H2O (R03026, EC 4.2.1.150, 4.2.1.17). Catalysed by enoyl-CoA hydratase: paaF (ACFIOZ_20155); short-chain-enoyl-CoA hydratase: ACFIOZ_05960; 3-hydroxyacyl-CoA dehydrogenase / enoyl-CoA hydratase / 3-hydroxybutyryl-CoA epimerase / enoyl-CoA isomerase: fadB (ACFIOZ_13430).
  (S)-3-Hydroxybutanoyl-CoA <=> Acetoacetyl-CoA. (S)-3-Hydroxybutanoyl-CoA + NAD+ <=> Acetoacetyl-CoA + NADH + H+ (R01975, EC 1.1.1.35). Catalysed by 3-hydroxyacyl-CoA dehydrogenase / enoyl-CoA hydratase / 3-hydroxybutyryl-CoA epimerase / enoyl-CoA isomerase: fadB; 3-hydroxyacyl-CoA dehydrogenase: ACFIOZ_19955.
  (S)-3-Hydroxybutanoyl-CoA <=> (R)-3-Hydroxybutanoyl-CoA (R03276, EC 5.1.2.3). Catalysed by 3-hydroxyacyl-CoA dehydrogenase / enoyl-CoA hydratase / 3-hydroxybutyryl-CoA epimerase / enoyl-CoA isomerase: fadB.
  Maleic acid <=> Fumarate (R01087, EC 5.2.1.1). Catalysed by maleate isomerase: ACFIOZ_19735.
